One subsystem of . (ModelSEED/MicrobiomeNotebooks), a genome-scale metabolic model of Anaerobutyricum hallii DSM 3353: 4 reactions and 9 genes.
The model file names no subsystems; reactions are grouped by the subsystem or pathway that their identifiers have in BiGG, VMH, KEGG or MetaCyc, so a group may be only a fragment of its pathway.

reaction | equation | compartment | EC | gene rule | PMID
UDP-glucose:NAD+ 6-oxidoreductase | H2O + 2 NAD + UDP-glucose ⇌ 2 NADH + 3 H+ + UDPglucuronate | cytosol | 1.1.1.22 | MPKEFC_01340 or MPKEFC_02260 | -
ATP:D-xylulose 5-phosphotransferase | ATP + D-Lyxulose → ADP + H+ + D-Xylulose5-phosphate | cytosol | 2.7.1.17 | MPKEFC_00695 or MPKEFC_05445 or MPKEFC_06185 or MPKEFC_08965 or MPKEFC_14670 | -
ATP:D-ribulose 5-phosphotransferase | ATP + D-Ribulose → ADP + H+ + D-Ribulose5-phosphate | cytosol | 2.7.1.16, 2.7.1.47 | MPKEFC_12195 or MPKEFC_13760 | -
ATP:L-ribulose 5-phosphotransferase | ATP + L-Ribulose → ADP + H+ + L-ribulose-5-phosphate | cytosol | 2.7.1.16 | MPKEFC_12195 or MPKEFC_13760 | -

Subsystem: Pentose and glucuronate interconversions